One subsystem of Lactobacillus rhamnosus strain Lrh22 (Tjmoutinho/Lactobacillus), a genome-scale metabolic model of Lacticaseibacillus rhamnosus: 23 reactions and 36 genes.
The model file names no subsystems; reactions are grouped by the subsystem or pathway that their identifiers have in BiGG, VMH, KEGG or MetaCyc, so a group may be only a fragment of its pathway.

- ATP + Oxaloacetate => ADP + CO2 + Phosphoenolpyruvate in the cytosol. ATP:oxaloacetate carboxy-lyase (transphosphorylating;phosphoenolpyruvate-forming) (EC 4.1.1.49), encoded by 47715_._144_._peg_._2457.
- Oxaloacetate + ITP <=> CO2 + Phosphoenolpyruvate + IDP in the cytosol. ITP:oxaloacetate carboxy-lyase (adding ITP; phosphoenolpyruvate-forming) (EC 4.1.1.32), encoded by 47715_._144_._peg_._2159.
- ATP + Pyruvate <=> ADP + Phosphoenolpyruvate + H+ in the cytosol. ATP:pyruvate 2-O-phosphotransferase (EC 2.7.1.40), encoded by 47715_._144_._peg_._1769.
- 2-Phospho-D-glycerate <=> H2O + Phosphoenolpyruvate in the cytosol. 2-phospho-D-glycerate hydro-lyase (phosphoenolpyruvate-forming) (EC 4.2.1.11), encoded by 47715_._144_._peg_._504.
- H2O + Salicin-6P => beta-D-Glucose 6-phosphate + Saligenin in the cytosol. Salicin 6-phosphate glucohydrolase (EC 3.2.1.86), encoded by (47715_._144_._peg_._120 or 47715_._144_._peg_._199 or 47715_._144_._peg_._644 or 47715_._144_._peg_._919) or (47715_._144_._peg_._120 or 47715_._144_._peg_._199 or 47715_._144_._peg_._644 or 47715_._144_._peg_._919).
- beta-D-Glucose 6-phosphate <=> D-fructose-6-phosphate in the cytosol. beta-D-Glucose 6-phosphate ketol-isomerase (EC 5.3.1.9), encoded by 47715_._144_._peg_._2121 or 47715_._144_._peg_._668.
- ATP + beta-D-Glucose <=> ADP + H+ + beta-D-Glucose 6-phosphate in the cytosol. ATP:beta-D-glucose 6-phosphotransferase (EC 2.7.1.1, 2.7.1.2), encoded by 47715_._144_._peg_._2191.
- D-glucose-6-phosphate <=> beta-D-Glucose 6-phosphate in the cytosol. alpha-D-Glucose 6-phosphate ketol-isomerase (EC 5.1.3.15, 5.3.1.9), encoded by 47715_._144_._peg_._2121 or 47715_._144_._peg_._668.
- NAD + Phosphate + Glyceraldehyde3-phosphate <=> NADH + H+ + 1,3-Bisphospho-D-glycerate in the cytosol. D-Glyceraldehyde-3-phosphate:NAD+ oxidoreductase(phosphorylating) (EC 1.2.1.12, 1.2.1.59), encoded by 47715_._144_._peg_._501.
- ATP + 3-Phosphoglycerate <=> ADP + 1,3-Bisphospho-D-glycerate in the cytosol. ATP:3-phospho-D-glycerate 1-phosphotransferase (EC 2.7.2.3), encoded by 47715_._144_._peg_._502.
- H+ + 1,3-Bisphospho-D-glycerate <=> DPG in the cytosol. 3-phospho-D-glycerate 1,2-phosphomutase (EC 5.4.2.1, 5.4.2.4), encoded by 47715_._144_._peg_._473.
- Oxaloacetate + GTP => CO2 + GDP + Phosphoenolpyruvate in the cytosol. GTP:oxaloacetate carboxy-lyase (adding GTP;phosphoenolpyruvate-forming) (EC 4.1.1.32), encoded by 47715_._144_._peg_._2159.
- NAD + L-Lactate <=> NADH + Pyruvate + H+ in the cytosol. (S)-Lactate:NAD+ oxidoreductase (EC 1.1.1.27), encoded by (47715_._144_._peg_._1553 or 47715_._144_._peg_._1617 or 47715_._144_._peg_._1683 or 47715_._144_._peg_._2644) or (47715_._144_._peg_._1553 or 47715_._144_._peg_._1617 or 47715_._144_._peg_._1683 or 47715_._144_._peg_._2644).
- Pyruvate + TPP + H+ => CO2 + 2-Hydroxyethyl-ThPP in the cytosol. pyruvate:thiamin diphosphate acetaldehydetransferase (decarboxylating) (EC 1.2.4.1, 2.2.1.6, 4.1.1.1), encoded by 47715_._144_._peg_._2391 or (47715_._144_._peg_._2647 and 47715_._144_._peg_._2648).
- Lipoamide + 2-Hydroxyethyl-ThPP <=> TPP + S-Acetyldihydrolipoamide in the cytosol. 2-(alpha-Hydroxyethyl)thiamine diphosphate:lipoamide (EC 1.2.4.1), encoded by 47715_._144_._peg_._2647 and 47715_._144_._peg_._2648.
- Acetyl-CoA + Dihydrolipoamide <=> CoA + S-Acetyldihydrolipoamide in the cytosol. acetyl-CoA:enzyme N6-(dihydrolipoyl)lysine S-acetyltransferase (EC 2.3.1.12), encoded by 47715_._144_._peg_._2646.
- Glyceraldehyde3-phosphate <=> Glycerone-phosphate in the cytosol. D-glyceraldehyde-3-phosphate aldose-ketose-isomerase (EC 5.3.1.1), encoded by (47715_._144_._peg_._24 or 47715_._144_._peg_._25 or 47715_._144_._peg_._26) or (47715_._144_._peg_._1165 or 47715_._144_._peg_._503).
- 2 H+ + 2 Glucose-1-phosphate <=> D-Glucose + alpha-D-glucose-1,6-biphosphate in the cytosol. D-Glucose-1-phosphate:D-glucose-1-phosphate 6-phosphotransferase (EC 2.7.1.41), encoded by 47715_._144_._peg_._228 or 47715_._144_._peg_._2764.
- D-Glucose <=> beta-D-Glucose in the cytosol. D-glucose 1-epimerase (EC 5.1.3.3), encoded by 47715_._144_._peg_._1508 or 47715_._144_._peg_._2488.
- H2O + Arbutin-6P => Quinol + beta-D-Glucose 6-phosphate in the cytosol. Arbutin 6-phosphate glucohydrolase (EC 3.2.1.86), encoded by (47715_._144_._peg_._120 or 47715_._144_._peg_._199 or 47715_._144_._peg_._644 or 47715_._144_._peg_._919) or (47715_._144_._peg_._120 or 47715_._144_._peg_._199 or 47715_._144_._peg_._644 or 47715_._144_._peg_._919).
- 2-Phospho-D-glycerate <=> 3-Phosphoglycerate in the cytosol. 2-Phospho-D-glycerate 2,3-phosphomutase (EC 5.4.2.1, 5.4.2.11, 5.4.2.12), encoded by 47715_._144_._peg_._1392 or 47715_._144_._peg_._879.
- NAD + Ethanol <=> NADH + H+ + Acetaldehyde in the cytosol. Ethanol:NAD+ oxidoreductase (EC 1.1.1.1, 1.1.1.71), encoded by (47715_._144_._peg_._2449 or 47715_._144_._peg_._2589) or (47715_._144_._peg_._2449 or 47715_._144_._peg_._2589).
- Glucose-1-phosphate <=> D-glucose-6-phosphate in the cytosol. alpha-D-Glucose 1-phosphate 1,6-phosphomutase (EC 5.4.2.2, 5.4.2.5), encoded by 47715_._144_._peg_._517.

Genes: 47715_._144_._peg_._2457, 47715_._144_._peg_._2647, 47715_._144_._peg_._2648, 47715_._144_._peg_._2159, 47715_._144_._peg_._1769, 47715_._144_._peg_._120, 47715_._144_._peg_._199, 47715_._144_._peg_._644, 47715_._144_._peg_._919, 47715_._144_._peg_._501, 47715_._144_._peg_._2121, 47715_._144_._peg_._668, 47715_._144_._peg_._1553, 47715_._144_._peg_._1617, 47715_._144_._peg_._1683, 47715_._144_._peg_._2644, 47715_._144_._peg_._24, 47715_._144_._peg_._25, 47715_._144_._peg_._26, 47715_._144_._peg_._1165, 47715_._144_._peg_._503, 47715_._144_._peg_._2646, 47715_._144_._peg_._2191, 47715_._144_._peg_._228, 47715_._144_._peg_._2764, 47715_._144_._peg_._502, 47715_._144_._peg_._1392, 47715_._144_._peg_._879, 47715_._144_._peg_._2449, 47715_._144_._peg_._2589, 47715_._144_._peg_._2391, 47715_._144_._peg_._504, 47715_._144_._peg_._473, 47715_._144_._peg_._517, 47715_._144_._peg_._1508, 47715_._144_._peg_._2488

Subsystem: Glycolysis / Gluconeogenesis